One subsystem of Shewanella oneidensis MR-1 SEED model (ModelSEED/ProjectNotebooks), a genome-scale metabolic model of Shewanella oneidensis: 3 reactions and 3 genes.

reaction | equation | compartment | EC | gene rule | PMID
L-Threonine acetaldehyde-lyase | L-Threonine <-> Glycine + Acetaldehyde | cytosol | 4.1.2.5 | peg.3044 | -
Succinyl-CoA:glycine C-succinyl-transferase(decarboxylating) | Acetyl-CoA + Glycine <-> CoA + L-2-Amino-acetoacetate | cytosol | 2.3.1.29 | peg.4245 | -
L-Threonine:NAD+ oxidoreductase | NAD + L-Threonine <-> NADH + H+ + L-2-Amino-acetoacetate | cytosol | 1.1.1.103 | peg.4244 | -

Subsystem: Threonine degradation